TCA Cycle in Salinibacter ruber DSM 13855
Subsystem of Salinibacter_ruber_DSM_13855_SEED_model (yw595/SEED), a genome-scale metabolic model of Salinibacter ruber DSM 13855. It holds 15 reactions and 18 genes.

- NAD + L-Malate <-> NADH + Oxaloacetate + H+ in the cytosol. (S)-malate:NAD+ oxidoreductase (EC 1.1.1.299, 1.1.1.37), encoded by peg.1484.
- H2O + Acetyl-CoA + Oxaloacetate -> CoA + H+ + Citrate in the cytosol. Citrate oxaloacetate-lyase ((pro-3S)-CH2COO- -> acetyl-CoA) (EC 2.3.3.3), encoded by peg.450.
- Citrate <-> Isocitrate in the cytosol. citrate hydro-lyase (EC 4.2.1.3), encoded by (peg.1394) or (peg.1764).
- NADP + Isocitrate <-> NADPH + H+ + Oxalosuccinate in the cytosol. Isocitrate:NADP+ oxidoreductase (decarboxylating) (EC 1.1.1.42), encoded by peg.1868.
- H+ + Oxalosuccinate -> CO2 + 2-Oxoglutarate in the cytosol. Oxalosuccinate:NADP+ oxidoreductase (decarboxylating) (EC 1.1.1.42), encoded by peg.1868.
- CO2 + H+ + Succinyl-CoA + Reducedferredoxin <-> CoA + 2-Oxoglutarate + Oxidizedferredoxin in the cytosol. 2-oxoglutarate synthase (rev) (EC 1.2.7.3), encoded by peg.388 and peg.389.
- 2-Oxoglutarate + TPP + H+ -> CO2 + 3-Carboxy-1-hydroxypropyl-ThPP in the cytosol. 2-Oxoglutarate:Thiamin diphosphate 2-oxidoreductase(decarboxylating (EC 1.2.4.2), encoded by peg.1094.
- Lipoamide + 3-Carboxy-1-hydroxypropyl-ThPP <-> TPP + S-Succinyldihydrolipoamide in the cytosol. 3-Carboxy-1-hydroxypropyl-ThPP:lipoamde (EC 1.2.4.2), encoded by peg.1094.
- Succinyl-CoA + Dihydrolipoamide <-> CoA + S-Succinyldihydrolipoamide in the cytosol. succinyl-CoA:enzyme N6-(dihydrolipoyl)lysine S-succinyltransferase (EC 2.3.1.61), encoded by peg.1094.
- Isocitrate <-> H2O + cis-Aconitate in the cytosol. isocitrate hydro-lyase (EC 4.2.1.3), encoded by (peg.1394) or (peg.1764).
- Citrate <-> H2O + cis-Aconitate in the cytosol. citrate hydro-lyase (EC 4.2.1.3), encoded by (peg.1394) or (peg.1764).
- NAD + Isocitrate -> NADH + CO2 + 2-Oxoglutarate in the cytosol. Isocitrate:NAD+ oxidoreductase (decarboxylating) (EC 1.1.1.41), encoded by peg.1585.
- ATP + CoA + Succinate <-> ADP + Phosphate + Succinyl-CoA in the cytosol. Succinate:CoA ligase (ADP-forming) (EC 6.2.1.5), encoded by peg.1049 and peg.620.
- NAD + Dihydrolipoamide <-> NADH + H+ + Lipoamide in the cytosol. Dihydrolipoamide:NAD+ oxidoreductase (EC 1.8.1.4), encoded by (peg.1514) or (peg.2263) or (peg.69).
- FAD + Succinate <-> Fumarate + FADH2 in the cytosol. Succinate:(acceptor) oxidoreductase (EC 1.3.99.1), encoded by (peg.2312) or (peg.446 and peg.447 and peg.449).